A KEGG organism pathway
Organism: Desulfitobacterium dehalogenans (Prokaryotes > Bacteria > Clostridia > Desulfitobacterium)
The steps and any description are KEGG's general ones. This genome's genes are matched to them by orthology.

Reactions
  2-Hydroxymuconate <=> gamma-Oxalocrotonate (R03966, EC 5.3.2.6). Catalysed by 4-oxalocrotonate tautomerase: Desde_1267, Desde_1723.
  2-Hydroxy-5-methyl-cis,cis-muconate <=> 2-Oxo-5-methyl-cis-muconate (R05389, EC 5.3.2.6). Catalysed by 4-oxalocrotonate tautomerase: Desde_1267, Desde_1723.
  1-Hydroxymethylnaphthalene => 1-Naphthaldehyde. 1-Hydroxymethylnaphthalene + NAD+ <=> 1-Naphthaldehyde + NADH + H+ (R06917, EC 1.1.1.1). Catalysed by S-(hydroxymethyl)glutathione dehydrogenase / alcohol dehydrogenase: Desde_3570; alcohol dehydrogenase: Desde_0479.
  (2-Naphthyl)methanol => 2-Naphthaldehyde. (2-Naphthyl)methanol + NAD+ <=> 2-Naphthaldehyde + NADH + H+ (R06927, EC 1.1.1.1). Catalysed by S-(hydroxymethyl)glutathione dehydrogenase / alcohol dehydrogenase: Desde_3570; alcohol dehydrogenase: Desde_0479.

The pathway described above: Degradation of aromatic compounds - Desulfitobacterium dehalogenans
KEGG pathway ddh01220
Class: Pathway map
